Organism: Mus musculus
Category: Metabolic

## Description
A triglyceride (TG, triacylglycerol, TAG, or triacylglyceride) is an ester derived from glycerol and three fatty acids. Triglycerides are the main constituents of body fat in humans and other animals, as well as vegetable fat. They are also present in the blood to enable the bidirectional transference of adipose fat and blood glucose from the liver, and are a major component of human skin oils (Wikipedia). De novo biosynthesis of triglycerides is also known as the phosphatidic acid pathway, and it is mainly associated with the liver and adipose tissue. All membrane-localized enzymes are coloured dark green in the image. First, dihydroxyacetone phosphate (or glycerone phosphate) from glycolysis is used by the cytosolic enzyme glycerol-3-phosphate dehydrogenase [NAD(+)] to synthesize sn-glycerol 3-phosphate. Second, the mitochondrial outer membrane enzyme glycerol-3-phosphate acyltransferase esterifies an acyl-group to the sn-1 position of sn-glycerol 3-phosphate to form 1-acyl-sn-glycerol 3-phosphate (lysophosphatidic acid or LPA). The next three steps are localized to the endoplasmic reticulum membrane. The enzyme 1-acyl-sn-glycerol-3-phosphate acyltransferase converts LPA into phosphatidic acid (1,2-diacyl-sn-glycerol 3-phosphate) by esterifying an acyl-group to the sn-2 position of the glycerol backbone. Next, magnesium-dependent phosphatidate phosphatase catalyzes the conversion of phosphatidic acid into diacylglycerol. Last, the enzyme diacylglycerol O-acyltransferase synthesizes triacylglycerol from diacylglycerol and a fatty acyl-CoA.

## Reactions
1. NADH + Dihydroxyacetone phosphate + Hydrogen Ion => NAD + Glycerol 3-phosphate; catalysed by Glycerol-3-phosphate dehydrogenase [NAD(+)], cytoplasmic (Gpd1)
2. Glycerol 3-phosphate + cis-Vaccenoyl-CoA => Coenzyme A + LPA(18:1(11Z)/0:0); catalysed by Glycerol-3-phosphate acyltransferase 1, mitochondrial (Gpam)
3. Transport: LPA(18:1(11Z)/0:0) [Mitochondrial Outer Membrane] => LPA(18:1(11Z)/0:0) [Endoplasmic Reticulum Membrane]
4. Eicosapentaenoyl-CoA + LPA(18:1(11Z)/0:0) => Coenzyme A + PA(18:1(11Z)/20:5(5Z,8Z,11Z,14Z,17Z)); catalysed by 1-acyl-sn-glycerol-3-phosphate acyltransferase beta (Agpat2)
5. Water + PA(18:1(11Z)/20:5(5Z,8Z,11Z,14Z,17Z)) => DG(18:1(11Z)/20:5(5Z,8Z,11Z,14Z,17Z)/0:0) + Phosphate; catalysed by Phosphatidate phosphatase LPIN1 (Lpin1)
6. Docosahexaenoyl-CoA + DG(18:1(11Z)/20:5(5Z,8Z,11Z,14Z,17Z)/0:0) => Coenzyme A + TG(18:1(11Z)/20:5(5Z,8Z,11Z,14Z,17Z)/22:6(4Z,7Z,10Z,13Z,16Z,19Z)); catalysed by Diacylglycerol O-acyltransferase 1 (Dgat1)

## Linked pathways
Glycolysis via Dihydroxyacetone phosphate

## Proteins
Diacylglycerol O-acyltransferase 1 (Dgat1, Q9Z2A7); Glycerol-3-phosphate acyltransferase 1, mitochondrial (Gpam, Q61586); Phosphatidate phosphatase LPIN1 (Lpin1, Q91ZP3); 1-acyl-sn-glycerol-3-phosphate acyltransferase beta (Agpat2, Q8K3K7); Glycerol-3-phosphate dehydrogenase [NAD(+)], cytoplasmic (Gpd1, P13707)

## Metabolites
Coenzyme A; DG(18:1(11Z)/20:5(5Z,8Z,11Z,14Z,17Z)/0:0); Dihydroxyacetone phosphate; Docosahexaenoyl-CoA; Eicosapentaenoyl-CoA; Glycerol 3-phosphate; Hydrogen Ion; LPA(18:1(11Z)/0:0); NAD; NADH; PA(18:1(11Z)/20:5(5Z,8Z,11Z,14Z,17Z)); Phosphate; TG(18:1(11Z)/20:5(5Z,8Z,11Z,14Z,17Z)/22:6(4Z,7Z,10Z,13Z,16Z,19Z)); Water; cis-Vaccenoyl-CoA

Pathway: De Novo Triacylglycerol Biosynthesis TG(18:1(11Z)/20:5(5Z,8Z,11Z,14Z,17Z)/22:6(4Z,7Z,10Z,13Z,16Z,19Z)) (SMP0066325, PW067335)